One subsystem of AGORA2 Helicobacter pylori Hp P 25c, a genome-scale metabolic model of Helicobacter pylori Hp P 25c, version 2.01: 10 reactions and 10 genes.
Reactions are grouped by the subsystem they have in other AGORA2 strains.

reaction | equation | compartment | EC | gene rule | PMID
L-alanine dehydrogenase | L-alanine + H2O + NAD+ => H+ + NADH + Ammonium + Pyruvate | cytoplasm | 1.4.1.1 | 992111.3.1662.peg | -
Alanine Racemase | L-alanine <=> D-alanine | cytoplasm | 5.1.1.1 | 992111.3.1161.peg | -
D-alanine--D-alanine ligase (EC 6.3.2.4) | 2 D-alanine + ATP => ADP + D-Alanyl-D-alanine + H+ + phosphate | cytoplasm | 6.3.2.4 | - | -
D-Amino acid dehydrogenase | D-alanine + FAD + H2O => FADH2 + Ammonium + Pyruvate | cytoplasm | 1.4.99.1 | AYS75_RS05535 | -
Argininosuccinate Lyase | N(omega)-(L-Arginino)succinate <=> L-arginine + Fumarate | cytoplasm | 4.3.2.1 | 992111.3.1250_25.peg | -
L Aspartate ammonia ligase ADP forming, irreversible | L-aspartate + ATP + Ammonium => ADP + L-asparagine + H+ + phosphate | cytoplasm | - | WP_001197112.1 | -
L-Asparagine:hydroxylamine gamma-aspartyltransferase | L-asparagine + H+ + Hydroxylamine <=> L-Aspartylhydroxamate + Ammonium | cytoplasm | - | WP_000117403.1 | -
L-Asparagine Amidohydrolase / Cyanoamino Acid Metabolism / Nitrogen Metabolism Ec:3.5.1.1 Ec:3.5.1.38 | L-asparagine + H2O => L-aspartate + Ammonium | cytoplasm | 3.5.1.38 | 992111.3.932_15.peg | -
L-aspartase | L-aspartate => Fumarate + Ammonium | cytoplasm | 4.3.1.1 | AYS75_RS04105 or WP_001217516.1 | -
Aspartate Transaminase | 2-Oxoglutarate + L-aspartate <=> L-glutamate + Oxaloacetate | cytoplasm | 2.6.1.1 | 992111.3.882.peg | -

Subsystem: Alanine and aspartate metabolism